# Peroxisome - Flavobacterium psychrophilum FPG101
KEGG pathway fpy04146
Organism: Flavobacterium psychrophilum FPG101 (Prokaryotes > Bacteria > Bacteroidota > Flavobacterium)
Genes are placed on KEGG's reference pathway by orthology. The organism may not use every step.
Class: Cellular Processes > Transport and catabolism

## Genes
* FPG101_05320: AMP-dependent synthetase [K01897; EC 6.2.1.3]
* FPG101_01740: mevalonate kinase [K00869; EC 2.7.1.36]
* FPG101_04510: isocitrate dehydrogenase [K00031; EC 1.1.1.42]
* FPG101_04785: hydroxymethylglutaryl-CoA lyase [K01640; EC 4.1.3.4]
* FPG101_05240: superoxide dismutase [K04565; EC 1.15.1.1]
* FPG101_00945: superoxide dismutase [K04564; EC 1.15.1.1]
